MetaCyc:ethanol degradation II in an organism or community that the file does not name
Subsystem of Model Exported from COBRA Toolbox (emilpaulitz/PCM), a genome-scale metabolic model of an organism or community that the file does not name. It holds 3 reactions and 3 genes.

1. ethanol:NAD+ oxidoreductase (R00754), EC 1.1.1.1, 1.1.1.71
   NAD+ + Ethanol <=> NADH + H+, proton + Acetaldehyde  (chloroplast)
   Genes: KIW84_034205
   Note: Imported from aragem model, gpr from Uniprot

2. acetaldehyde:NAD+ oxidoreductase (R00710), EC 1.2.1.3, 1.2.1.5
   H2O, water + NAD+ + Acetaldehyde => NADH + Acetate + 2 H+, proton  (chloroplast)
   Genes: KIW84_071226
   Note: Imported from aragem model, gpr from Uniprot

3. Acetate:CoA ligase (AMP-forming) (R00235), EC 6.2.1.1
   Adenosine 5-triphosphate + CoA + Acetate => Diphosphate, Pyrophosphate + Adenosine 5-monophosphate + [FA0705] CoA 2:0 [Acetyl coenzyme A]  (chloroplast)
   Genes: lcl_JAMSHJ010000003.1_prot_KAI5427876.1_4266